One subsystem of Generated by homology with MetaCyc database (JunGeng/Microbiota-D3), a genome-scale metabolic model of Mitsuokella multacida DSM 20544: 3 reactions and 3 genes.

- ATP + dTDP -> ADP + dTTP in the system. dTDP kinase (EC 2.7.4.6), encoded by ndk [WP_005839326.1] or MITSMUL_RS09445 [WP_005842131.1].
- CDP + Red-Thioredoxin -> dCDP + Ox-Thioredoxin + H2O in the system. CDP reductase (EC 1.17.4.1), encoded by MITSMUL_RS06095 [WP_005840933.1].
- ATP + dCDP -> ADP + dCTP in the system. dCDP kinase (EC 2.7.4.6), encoded by ndk [WP_005839326.1] or MITSMUL_RS09445 [WP_005842131.1].

Subsystem: pyrimidine deoxyribonucleotides de novo biosynthesis IV